EMBL GEMs Bilophila wadsworthia ATCC 49260: Histidine metabolism
Organism: Bilophila wadsworthia ATCC 49260
11 reactions and 11 genes.
The model file names no subsystems; reactions are grouped by the subsystem or pathway that their identifiers have in BiGG, VMH, KEGG or MetaCyc, so a group may be only a fragment of its pathway.

1. Allantoate amidinohydrolase  reversible (ALLTAHr), EC 3.5.3.4
   Allantoate + H2O <-> (-)-Ureidoglycolate + Urea  (cytosol)
   Genes: WP_029434489.1

2. Phosphoribosylpyrophosphate synthetase (PRPPS), EC 2.7.6.1
   ATP + Alpha-D-Ribose 5-phosphate <-> AMP + H+ + 5-Phospho-alpha-D-ribose 1-diphosphate  (cytosol)
   Genes: WP_005028573.1

3. ATP phosphoribosyltransferase (ATPPRT), EC 2.4.2.17
   ATP + 5-Phospho-alpha-D-ribose 1-diphosphate -> Diphosphate + 1-(5-Phosphoribosyl)-ATP  (cytosol)
   Genes: WP_029436069.1

4. Phosphoribosyl-ATP pyrophosphatase (PRATPP), EC 3.6.1.31
   H2O + 1-(5-Phosphoribosyl)-ATP -> H+ + Diphosphate + 1-(5-Phosphoribosyl)-AMP  (cytosol)

5. Phosphoribosyl-AMP cyclohydrolase (PRAMPC), EC 3.5.4.19
   H2O + 1-(5-Phosphoribosyl)-AMP -> 1-(5-Phosphoribosyl)-5-[(5-phosphoribosylamino)methylideneamino]imidazole-4-carboxamide  (cytosol)
   Genes: hisI

6. 1-(5-phosphoribosyl)-5-[(5-phosphoribosylamino)methylideneamino)imidazole-4-carboxamide isomerase (PRMICI), EC 5.3.1.16
   1-(5-Phosphoribosyl)-5-[(5-phosphoribosylamino)methylideneamino]imidazole-4-carboxamide <-> 5-[(5-phospho-1-deoxyribulos-1-ylamino)methylideneamino]-1-(5-phosphoribosyl)imidazole-4-carboxamide  (cytosol)
   Genes: WP_029435217.1

7. Imidazole-glycerol-3-phosphate synthase (IG3PS), EC 4.1.3.-
   L-Glutamine + 5-[(5-phospho-1-deoxyribulos-1-ylamino)methylideneamino]-1-(5-phosphoribosyl)imidazole-4-carboxamide -> 5-Amino-1-(5-Phospho-D-ribosyl)imidazole-4-carboxamide + D-erythro-1-(Imidazol-4-yl)glycerol 3-phosphate + L-Glutamate + H+  (cytosol)
   Genes: WP_005027911.1 or (WP_005027911.1 and WP_005027912.1)

8. Imidazoleglycerol-phosphate dehydratase (IGPDH), EC 4.2.1.19
   D-erythro-1-(Imidazol-4-yl)glycerol 3-phosphate -> H2O + 3-(Imidazol-4-yl)-2-oxopropyl phosphate  (cytosol)
   Genes: WP_005030382.1

9. Histidinol-phosphate transaminase (HSTPT), EC 2.6.1.9
   L-Glutamate + 3-(Imidazol-4-yl)-2-oxopropyl phosphate -> 2-Oxoglutarate + L-Histidinol phosphate  (cytosol)
   Genes: WP_029435919.1

10. Histidinol-phosphatase (HISTP), EC 3.1.3.15
   H2O + L-Histidinol phosphate -> L-Histidinol + Phosphate  (cytosol)
   Genes: WP_005030382.1 or WP_029435466.1

11. Histidinol dehydrogenase (HISTD), EC 1.1.1.23
   H2O + L-Histidinol + 2 NAD+ -> 3 H+ + L-Histidine + 2 NADH  (cytosol)
   Genes: WP_029435535.1

Genes: WP_029434489.1, WP_029436069.1, WP_029435535.1, WP_005030382.1, WP_029435466.1, WP_029435919.1, WP_005027911.1, WP_005027912.1, hisI, WP_029435217.1, WP_005028573.1